Organism: Homo sapiens
Category: Metabolic

Description:
A triglyceride (TG, triacylglycerol, TAG, or triacylglyceride) is an ester derived from glycerol and three fatty acids. Triglycerides are the main constituents of body fat in humans and other animals, as well as vegetable fat. They are also present in the blood to enable the bidirectional transference of adipose fat and blood glucose from the liver, and are a major component of human skin oils. (Wikipedia) De novo biosynthesis of triglycerides is also known as the phosphatidic acid pathway, and it is mainly associated with the liver and adipose tissue. All membrane-localized enzymes are coloured dark green in the image. First, dihydroxyacetone phosphate (or glycerone phosphate) from glycolysis is used by the cytosolic enzyme glycerol-3-phosphate dehydrogenase [NAD(+)] to synthesize sn-glycerol 3-phosphate. Second, the mitochondrial outer membrane enzyme glycerol-3-phosphate acyltransferase esterifies an acyl-group to the sn-1 position of sn-glycerol 3-phosphate to form 1-acyl-sn-glycerol 3-phosphate (lysophosphatidic acid or LPA). The next three steps are localized to the endoplasmic reticulum membrane. The enzyme 1-acyl-sn-glycerol-3-phosphate acyltransferase converts LPA into phosphatidic acid (1,2-diacyl-sn-glycerol 3-phosphate) by esterifying an acyl-group to the sn-2 position of the glycerol backbone. Next, magnesium-dependent phosphatidate phosphatase catalyzes the conversion of phosphatidic acid into diacylglycerol. Last, the enzyme diacylglycerol O-acyltransferase synthesizes triacylglycerol from diacylglycerol and a fatty acyl-CoA.

Steps:
1. NADH + Dihydroxyacetone phosphate + Hydrogen Ion => NAD + Glycerol 3-phosphate; catalyst: Glycerol-3-phosphate dehydrogenase [NAD(+)], cytoplasmic (GPD1)
2. Oleoyl-CoA + Glycerol 3-phosphate => Coenzyme A + LPA(18:1(9Z)/0:0); catalyst: Glycerol-3-phosphate acyltransferase 1, mitochondrial (GPAM)
3. LPA(18:1(9Z)/0:0) + Gondoyl-CoA => Coenzyme A + PA(18:1(9Z)/20:1(11Z)); catalyst: 1-acyl-sn-glycerol-3-phosphate acyltransferase alpha (AGPAT1)
4. Water + PA(18:1(9Z)/20:1(11Z)) => DG(18:1(9Z)/20:1(11Z)/0:0) + Phosphate; catalyst: Phosphatidate phosphatase LPIN1 (LPIN1)
5. Eicosapentaenoyl-CoA + DG(18:1(9Z)/20:1(11Z)/0:0) => Coenzyme A + TG(18:1(9Z)/20:1(11Z)/20:5(5Z,8Z,11Z,14Z,17Z)); catalyst: Diacylglycerol O-acyltransferase 1 (DGAT1)

Linked pathways:
Glycolysis via Dihydroxyacetone phosphate

Proteins:
1-acyl-sn-glycerol-3-phosphate acyltransferase alpha (AGPAT1, Q99943); Diacylglycerol O-acyltransferase 1 (DGAT1, O75907); Glycerol-3-phosphate acyltransferase 1, mitochondrial (GPAM, Q9HCL2); Glycerol-3-phosphate dehydrogenase [NAD(+)], cytoplasmic (GPD1, P21695); Phosphatidate phosphatase LPIN1 (LPIN1, Q14693)

Metabolites:
Coenzyme A; DG(18:1(9Z)/20:1(11Z)/0:0); Dihydroxyacetone phosphate; Eicosapentaenoyl-CoA; Glycerol 3-phosphate; Gondoyl-CoA; Hydrogen Ion; LPA(18:1(9Z)/0:0); NAD; NADH; Oleoyl-CoA; PA(18:1(9Z)/20:1(11Z)); Phosphate; TG(18:1(9Z)/20:1(11Z)/20:5(5Z,8Z,11Z,14Z,17Z)); Water

References:
PMID 18238778, PMID 21873652, PMID 16214399, PMID 8944226, PMID 24549054, PMID 7772607, PMID 14702039, PMID 17974005

Pathway: De Novo Triacylglycerol Biosynthesis TG(18:1(9Z)/20:1(11Z)/20:5(5Z,8Z,11Z,14Z,17Z)) (SMP0022312, PW023187)